AGORA 1.03 Cellulosilyticum lentocellum DSM 5427: Thiamine metabolism
Organism: Cellulosilyticum lentocellum DSM 5427
7 reactions and 11 genes.

1. 4-amino-5-hydroxymethyl-2-methylpyrimidine synthetase (AHMMPS)
   5-amino-1-(5-phospho-D-ribosyl)imidazole + H2O → 4-Amino-5-hydroxymethyl-2-methylpyrimidine + glycolaldehyde + 0.5 O2 + phosphate  (cytosol)
   Genes: g.2732.peg.2108

2. hydroxymethylpyrimidine kinase (ATP) (HMPK1), EC 2.7.1.49
   4-Amino-5-hydroxymethyl-2-methylpyrimidine + ATP → 4-Amino-2-methyl-5-phosphomethylpyrimidine + ADP + H+  (cytosol)
   Genes: g.2732.peg.1415

3. phosphomethylpyrimidine kinase (PMPK), EC 2.7.4.7
   4-Amino-2-methyl-5-phosphomethylpyrimidine + ATP → 2-Methyl-4-amino-5-hydroxymethylpyrimidine diphosphate + ADP  (cytosol)
   Genes: g.2732.peg.1415

4. thiamine-phosphate diphosphorylase (TMPPP), EC 2.5.1.3
   2-Methyl-4-amino-5-hydroxymethylpyrimidine diphosphate + 4-Methyl-5-(2-phosphoethyl)-thiazole + H+ → Diphosphate + Thiamin monophosphate  (cytosol)
   Genes: g.2732.peg.1402 or g.2732.peg.141

5. hydroxyethylthiazole kinase (HETZK), EC 2.7.1.50
   4-Methyl-5-(2-hydroxyethyl)-thiazole + ATP → 4-Methyl-5-(2-phosphoethyl)-thiazole + ADP + H+  (cytosol)
   Genes: g.2732.peg.448 or g.2732.peg.1267

6. thiazole phosphate synthesis (THZPSN)
   ATP + L-cysteine + 1-deoxy-D-xylulose 5-phosphate + L-tyrosine → 4-Hydroxy-benzyl alcohol + 4-Methyl-5-(2-phosphoethyl)-thiazole + L-alanine + AMP + CO2 + H2O + H+ + Diphosphate  (cytosol)
   Genes: unknown genes and (g.2732.peg.1090 or g.2732.peg.564 or g.2732.peg.1040 or g.2732.peg.2892) and unknown gene

7. Thiamin Pyrophosphokinase (Ec 2.7.6.2) (TMDPK)
   ATP + Thiamin → AMP + H+ + Thiamine diphosphate  (cytosol)
   Genes: g.2732.peg.3855

Genes: g.2732.peg.2108, g.2732.peg.448, g.2732.peg.1267, g.2732.peg.1415, g.2732.peg.1090, g.2732.peg.564, g.2732.peg.1040, g.2732.peg.2892, g.2732.peg.3855, g.2732.peg.1402, g.2732.peg.141